Inositol phosphate metabolism in Streptococcus pneumoniae SPN072838
Subsystem of AGORA2 Streptococcus pneumoniae SPN072838, a genome-scale metabolic model of Streptococcus pneumoniae SPN072838, version 2.01. It holds 3 reactions and 1 gene.

- Water + 1D-myo-inositol 1-phosphate(2-) → myo-inositol + hydrogenphosphate in the cytosol. Myo-Inositol 1-Phosphatase (EC 3.1.3.25), encoded by SPN072838_RS06980.
- Water + 1D-myo-inositol 3-phosphate(2-) → myo-inositol + hydrogenphosphate in the cytosol. Myo-Inositol 3-Phosphatase (EC 3.1.3.25), encoded by SPN072838_RS06980.
- Water + 1D-myo-inositol 4-phosphate(2-) → myo-inositol + hydrogenphosphate in the cytosol. Myo-Inositol 4-Phosphatase (EC 3.1.3.25), encoded by SPN072838_RS06980.